Reactions with no subsystem in an organism or community that the file does not name (part 1 of 2)
Subsystem of TBepi149_SEED_model (celawson87/reverseEcology), a genome-scale metabolic model of an organism or community that the file does not name. It holds 156 reactions and 112 genes.

1. aminopeptidase (rxn12636_c0)
   H+ + H2O + met-L-ala-L <-> L-Methionine + L-Alanine  (cytosol_0)
   Genes: TBepi149_CDS_1043 or (TBepi149_CDS_802 or TBepi149_CDS_1705) or TBepi149_CDS_973

2. aminopeptidase (rxn12644_c0)
   H2O + ala-L-Thr-L <-> L-Threonine + L-Alanine  (cytosol_0)
   Genes: TBepi149_CDS_1043 or (TBepi149_CDS_802 or TBepi149_CDS_1705) or TBepi149_CDS_973

3. aminopeptidase (rxn12640_c0)
   H2O + ala-L-glu-L <-> L-Glutamate + L-Alanine  (cytosol_0)
   Genes: TBepi149_CDS_1043 or (TBepi149_CDS_802 or TBepi149_CDS_1705) or TBepi149_CDS_973

4. aminopeptidase (rxn12634_c0)
   H2O + gly-glu-L <-> L-Glutamate + Glycine  (cytosol_0)
   Genes: TBepi149_CDS_1043 or (TBepi149_CDS_802 or TBepi149_CDS_1705) or TBepi149_CDS_973

5. 4-Hydroxy-L-glutamate:2-oxoglutarate aminotransferase (rxn02339_c0), EC 2.6.1.23
   4-Hydroxy-L-glutamate + 2-Oxoglutarate <-> 4-Hydroxy-2-oxoglutarate + L-Glutamate  (cytosol_0)
   Genes: TBepi149_CDS_861

6. 10-Formyltetrahydrofolate:L-glutamate ligase (ADP-forming) (rxn01210_c0), EC 6.3.2.17
   10-Formyltetrahydrofolate + ATP + L-Glutamate -> H+ + Phosphate + ADP + 10-Formyl-THF-L-glutamate  (cytosol_0)
   Genes: TBepi149_CDS_1079 and TBepi149_CDS_1079

7. GramNegativeBiomass auto biomass (biomass0)
   0.010648 Dianteisoheptadecanoylphosphatidylglycerol + 0.00309647 FAD + 0.00309647 2-Demethylmenaquinone 8 + 0.241799 L-Isoleucine + 0.50987 Glycine + 0.010648 Diisoheptadecanoylphosphatidylethanolamine + 0.00309647 NADP + 0.427934 L-Alanine + Protein biosynthesis + 0.0761465 L-Cysteine + 0.010648 Diisoheptadecanoylphosphatidylglycerol + 0.00309647 Zn2+ + 0.0250106 core oligosaccharide lipid A + 35.5403 H2O + 0.127801 L-Methionine + 0.154519 L-Phenylalanine + 0.0160207 dGTP + 0.0250106 Peptidoglycan polymer (n subunits) + 0.120677 L-Tyrosine + 0.00309647 CoA + 0.010648 Dianteisoheptadecanoylphosphatidylethanolamine + 0.00309647 Siroheme + 0.135407 GTP + 0.00309647 Cl- + 0.00309647 5-Methyltetrahydrofolate + 0.184355 L-Proline + 0.0908319 UTP + 0.00309647 Tetrahydrofolate + 0.00309647 Cu2+ + 0.352233 L-Valine + 0.010648 Stearoylcardiolipin (B. subtilis) + 0.00309647 10-Formyltetrahydrofolate + 0.375389 L-Leucine + 0.00309647 Spermidine + 0.00309647 Mn2+ + 0.00309647 Mg + 0.200831 L-Aspartate + 0.211073 L-Threonine + 0.285438 L-Lysine + 0.00309647 Putrescine + 0.00309647 Sulfate + 0.010648 Phosphatidylglycerol dioctadecanoyl + 0.010648 Isoheptadecanoylcardiolipin (B. subtilis) + 0.0792636 L-Histidine + 0.0472019 L-Tryptophan + RNA transcription + 0.00309647 TPP + 0.200831 L-Asparagine + 0.0250106 Bactoprenyl diphosphate + 0.179456 L-Serine + 0.219088 L-Glutamine + DNA replication + 0.00309647 Riboflavin + 0.00309647 Ca2+ + 0.0160207 dCTP + 0.00309647 Fe2+ + 0.010648 Anteisoheptadecanoylcardiolipin (B. subtilis) + 0.00309647 GSH + 0.00309647 Pyridoxal phosphate + 0.00309647 NAD + 0.00309647 Calomide + 0.00309647 Menaquinone 8 + 0.0160207 TTP + 0.00309647 Co2+ + 0.00309647 K+ + 0.0160207 dATP + 0.00309647 Ubiquinone-8 + 40.1102 ATP + 0.00309647 fe3 + 0.00309647 ACP + 0.00309647 S-Adenosyl-L-methionine + 0.0841036 CTP + 0.010648 phosphatidylethanolamine dioctadecanoyl + 0.246697 L-Arginine + 0.00309647 Heme + 0.219088 L-Glutamate -> 40 ADP + 0.0250106 Peptidoglycan polymer (n-1 subunits) + 0.00309647 Dimethylbenzimidazole + 40 H+ + 0.00309647 Cobinamide + 0.00309647 apo-ACP + Biomass + 0.484601 PPi + 39.9969 Phosphate  (cytosol_0)

8. aminopeptidase (rxn12637_c0), EC 3.4.13.18
   gly-asp-L + H2O <-> L-Aspartate + Glycine  (cytosol_0)
   Genes: TBepi149_CDS_1043 or (TBepi149_CDS_802 or TBepi149_CDS_1705) or TBepi149_CDS_973

9. Gly-Cys aminopeptidase (rxn12844_c0), EC 3.4.11.2
   Gly-Cys + H2O <-> L-Cysteine + Glycine  (cytosol_0)
   Genes: TBepi149_CDS_1043 or (TBepi149_CDS_802 or TBepi149_CDS_1705) or TBepi149_CDS_973

10. aminopeptidase (rxn12645_c0)
   gly-asn-L + H2O <-> L-Asparagine + Glycine  (cytosol_0)
   Genes: TBepi149_CDS_1043 or (TBepi149_CDS_802 or TBepi149_CDS_1705) or TBepi149_CDS_973

11. Gly-Leu aminopeptidase (rxn12845_c0), EC 3.4.11.2
   Gly-Leu + H2O <-> L-Leucine + Glycine  (cytosol_0)
   Genes: TBepi149_CDS_1043 or (TBepi149_CDS_802 or TBepi149_CDS_1705) or TBepi149_CDS_973

12. aminopeptidase (rxn12641_c0), EC 3.4.13.18
   H2O + L-alanylglycine <-> L-Alanine + Glycine  (cytosol_0)
   Genes: TBepi149_CDS_1043 or (TBepi149_CDS_802 or TBepi149_CDS_1705) or TBepi149_CDS_973

13. aminopeptidase (rxn12646_c0), EC 3.4.13.18
   H2O + Gly-Gln <-> L-Glutamine + Glycine  (cytosol_0)
   Genes: TBepi149_CDS_1043 or (TBepi149_CDS_802 or TBepi149_CDS_1705) or TBepi149_CDS_973

14. Gly-Phe aminopeptidase (rxn12846_c0), EC 3.4.11.2
   Gly-Phe + H2O <-> L-Phenylalanine + Glycine  (cytosol_0)
   Genes: TBepi149_CDS_1043 or (TBepi149_CDS_802 or TBepi149_CDS_1705) or TBepi149_CDS_973

15. Gly-Try aminopeptidase (rxn12847_c0), EC 3.4.11.2
   H2O + Gly-Tyr <-> L-Tyrosine + Glycine  (cytosol_0)
   Genes: TBepi149_CDS_1043 or (TBepi149_CDS_802 or TBepi149_CDS_1705) or TBepi149_CDS_973

16. aminopeptidase (rxn12635_c0), EC 3.4.13.18
   Gly-Met + H2O <-> L-Methionine + Glycine  (cytosol_0)
   Genes: TBepi149_CDS_1043 or (TBepi149_CDS_802 or TBepi149_CDS_1705) or TBepi149_CDS_973

17. thiazole phosphate synthesis (rxn09310_c0)
   ATP + 1-deoxy-D-xylulose5-phosphate + L-Tyrosine + L-Cysteine -> 4-Hydroxy-benzylalcohol + AMP + 4-Methyl-5--2-phosphoethyl-thiazole + L-Alanine + H2O + CO2 + PPi  (cytosol_0)
   Genes: TBepi149_CDS_974 and unknown gene and TBepi149_CDS_894 and unknown genes

18. aminopeptidase (rxn12633_c0), EC 3.4.13.18
   H2O + ala-L-asp-L <-> L-Aspartate + L-Alanine  (cytosol_0)
   Genes: TBepi149_CDS_1043 or (TBepi149_CDS_802 or TBepi149_CDS_1705) or TBepi149_CDS_973

19. aminopeptidase (rxn12642_c0), EC 3.4.13.18
   H2O + Ala-His <-> L-Histidine + L-Alanine  (cytosol_0)
   Genes: TBepi149_CDS_1043 or (TBepi149_CDS_802 or TBepi149_CDS_1705) or TBepi149_CDS_973

20. aminopeptidase (rxn12639_c0), EC 3.4.13.18
   H2O + Ala-Gln <-> L-Glutamine + L-Alanine  (cytosol_0)
   Genes: TBepi149_CDS_1043 or (TBepi149_CDS_802 or TBepi149_CDS_1705) or TBepi149_CDS_973

21. aldehyde dehydrogenase (glyoxylate, NAD) (rxn05734_c0)
   H2O + Glyoxalate + NAD <-> 2 H+ + Oxalate + NADH  (cytosol_0)
   Genes: TBepi149_CDS_1546 or TBepi149_CDS_1545

22. 10-methyl-3-oxo-undecanoyl-ACP:NADP+ oxidoreductase (rxn05422_c0), EC 1.1.1.0
   H+ + 10-methyl-3-oxo-undecanoyl-ACP + NADPH <-> NADP + 10-methyl-3-hydroxy-undecanoyl-ACP  (cytosol_0)
   Genes: TBepi149_CDS_1749

23. 10-methyl-trans-undec-2-enoyl-ACP:NAD+ oxidoreductase (A-specific) (rxn05448_c0), EC 1.3.1.0
   H+ + NADH + 10-methyl-trans-undec-2-enoyl-ACP -> NAD + 10-methyl-undecanoyl-ACP  (cytosol_0)
   Genes: TBepi149_CDS_1631

24. 10-methyl-3-oxo-dodecanoyl-ACP:NADP+ oxidoreductase (rxn05372_c0), EC 1.1.1.0
   H+ + 10-methyl-3-oxo-dodecanoyl-ACP + NADPH <-> 10-methyl-3-hydroxy-dodecanoyl-ACP + NADP  (cytosol_0)
   Genes: TBepi149_CDS_1749

25. D-Glucose-6-phosphate ketol-isomerase (rxn00558_c0), EC 5.3.1.9
   D-glucose-6-phosphate <-> D-fructose-6-phosphate  (cytosol_0)
   Genes: TBepi149_CDS_1492

26. ATP:D-fructose 6-phosphotransferase (rxn00547_c0), EC 2.7.1.1
   ATP + D-Fructose <-> D-fructose-6-phosphate + ADP  (cytosol_0)
   Genes: TBepi149_CDS_1285

27. anteisoheptadecanoyl-glycerol-3-phosphate O-acyltransferase (rxn10206_c0), EC 2.3.1.15
   fa12coa + Glycerol-3-phosphate -> 1-anteisoheptadecanoyl-sn-glycerol 3-phosphate + CoA  (cytosol_0)
   Genes: unknown gene and TBepi149_CDS_1750

28. anteisoheptadecanoyl-1-acylglycerol-3-phosphate O-acyltransferase (rxn10215_c0), EC 2.3.1.51
   1-anteisoheptadecanoyl-sn-glycerol 3-phosphate + fa12coa -> 1,2-dianteisoheptadecanoyl-sn-glycerol 3-phosphate + CoA  (cytosol_0)
   Genes: TBepi149_CDS_1624

29. anteisoheptadecanoyl-phosphatidate cytidylyltransferase (rxn10221_c0), EC 2.7.7.41
   1,2-dianteisoheptadecanoyl-sn-glycerol 3-phosphate + CTP <-> CDP-1,2-dianteisoheptadecanoylglycerol + PPi  (cytosol_0)
   Genes: TBepi149_CDS_1188

30. anteisoheptadecanoyl-CDPdiacylglycerol:sn-glycerol-3-phosphate 3-phosphatidyltransferase (rxn10260_c0), EC 2.7.8.5
   CDP-1,2-dianteisoheptadecanoylglycerol + Glycerol-3-phosphate <-> Dianteisoheptadecanoylphosphatidylglycerophosphate + CMP  (cytosol_0)
   Genes: TBepi149_CDS_1636 or TBepi149_CDS_1733

31. 12-methyl-3-oxo-tetra-decanoyl-ACP:NADP+ oxidoreductase (rxn05376_c0), EC 1.1.1.0
   H+ + 12-methyl-3-oxo-tetra-decanoyl-ACP + NADPH <-> 12-methyl-3-hydroxy-tetra-decanoyl-ACP + NADP  (cytosol_0)
   Genes: TBepi149_CDS_1749

32. 12-methyl-trans-tetra-dec-2-enoyl-ACP:NAD+ oxidoreductase (A-specific) (rxn05437_c0), EC 1.3.1.0
   H+ + NADH + 12-methyl-trans-tetra-dec-2-enoyl-ACP -> 12-methyl-tetra-decanoyl-ACP + NAD  (cytosol_0)
   Genes: TBepi149_CDS_1631

33. myristoyl-lipoteichoic acid synthesis (n=24), linked, N-acetylglucosamine substituted (rxn10308_c0), EC 2.7.8.-
   Myristoyllipoteichoic acid (n=24), linked, unsubstituted + 24 UDP-N-acetylglucosamine <-> 24 UDP + Myristoyllipoteichoic acid (n=24), linked, N-acetyl-D-glucosamine  (cytosol_0)
   Genes: TBepi149_CDS_962

34. Protein biosynthesis (rxn13782_c0)
   -> Protein biosynthesis  (cytosol_0)
   Genes: unknown gene and TBepi149_CDS_1711 and TBepi149_CDS_1710 and unknown gene and TBepi149_CDS_1715 and TBepi149_CDS_1725 and TBepi149_CDS_1633 and TBepi149_CDS_1713 and TBepi149_CDS_1724 and TBepi149_CDS_1723 and unknown gene and TBepi149_CDS_956 and TBepi149_CDS_1634 and unknown gene and TBepi149_CDS_1335 and unknown gene and TBepi149_CDS_1731 and TBepi149_CDS_1719 and (TBepi149_CDS_1148 or TBepi149_CDS_1147) and TBepi149_CDS_1192 and unknown gene and TBepi149_CDS_1699 and (TBepi149_CDS_1333 or TBepi149_CDS_453) and (TBepi149_CDS_1588 or TBepi149_CDS_899) and TBepi149_CDS_1070 and unknown gene and TBepi149_CDS_1708 and unknown gene and TBepi149_CDS_1065 and TBepi149_CDS_1694 and unknown gene and TBepi149_CDS_1722 and TBepi149_CDS_1693 and (TBepi149_CDS_1388 or TBepi149_CDS_1389) and TBepi149_CDS_1410 and unknown genes and TBepi149_CDS_1331 and unknown gene and TBepi149_CDS_1700 and TBepi149_CDS_1726 and unknown genes and TBepi149_CDS_1718 and TBepi149_CDS_1717 and TBepi149_CDS_889 and unknown gene and TBepi149_CDS_1280 and TBepi149_CDS_1721 and TBepi149_CDS_1712 and TBepi149_CDS_1716 and TBepi149_CDS_900 and TBepi149_CDS_1709 and TBepi149_CDS_1066 and (TBepi149_CDS_1297 or TBepi149_CDS_1296) and TBepi149_CDS_1615 and unknown gene and TBepi149_CDS_898 and TBepi149_CDS_1390 and TBepi149_CDS_1714 and TBepi149_CDS_1356 and TBepi149_CDS_1727 and TBepi149_CDS_1720 and TBepi149_CDS_1142 and unknown gene and TBepi149_CDS_1698 and unknown gene and TBepi149_CDS_1387 and TBepi149_CDS_1319 and TBepi149_CDS_1481 and TBepi149_CDS_1728 and TBepi149_CDS_1701 and TBepi149_CDS_1395 and TBepi149_CDS_1315 and TBepi149_CDS_1696 and unknown gene

35. anteisoheptadecanoyl-lipoteichoic acid synthesis (n=24), linked, N-acetylglucosamine substituted (rxn10311_c0), EC 2.7.8.-
   24 UDP-N-acetylglucosamine + Anteisoheptadecanoyllipoteichoic acid (n=24), linked, unsubstituted <-> 24 UDP + Anteisoheptadecanoyllipoteichoic acid (n=24), linked, N-acetyl-D-glucosamine  (cytosol_0)
   Genes: TBepi149_CDS_962

36. trans-Octodec-2-enoyl-ACP:NAD+ oxidoreductase (A-specific) (rxn05464_c0), EC 1.3.1.0
   H+ + NADH + trans-Octodec-2-enoyl-ACP -> Octodecanoyl-ACP + NAD  (cytosol_0)
   Genes: TBepi149_CDS_1631

37. myristoyl-glycerol-3-phosphate O-acyltransferase (rxn10203_c0), EC 2.3.1.15
   Myristoyl-CoA + Glycerol-3-phosphate -> 1-tetradecanoyl-sn-glycerol 3-phosphate + CoA  (cytosol_0)
   Genes: unknown gene and TBepi149_CDS_1750

38. myristoyl-1-acylglycerol-3-phosphate O-acyltransferase (rxn10212_c0), EC 2.3.1.51
   1-tetradecanoyl-sn-glycerol 3-phosphate + Myristoyl-CoA -> 1,2-ditetradecanoyl-sn-glycerol 3-phosphate + CoA  (cytosol_0)
   Genes: TBepi149_CDS_1624

39. CDP-diacylglycerol synthetase (n-C14:0) (rxn08307_c0), EC 2.7.7.41
   1,2-ditetradecanoyl-sn-glycerol 3-phosphate + CTP <-> CDP-1,2-ditetradecanoylglycerol + PPi  (cytosol_0)
   Genes: TBepi149_CDS_1188

40. Phosphatidylglycerol synthase (n-C14:0) (rxn09109_c0), EC 2.7.8.5
   CDP-1,2-ditetradecanoylglycerol + Glycerol-3-phosphate <-> Phosphatidylglycerophosphate ditetradecanoyl + CMP  (cytosol_0)
   Genes: TBepi149_CDS_1636 or TBepi149_CDS_1733

41. 1-tetradecanoyl-sn-glycerol 3-phosphate O-acyltransferase (n-C14:0) (rxn08084_c0), EC 2.3.1.51
   1-tetradecanoyl-sn-glycerol 3-phosphate + Myristoyl-ACP -> 1,2-ditetradecanoyl-sn-glycerol 3-phosphate + ACP  (cytosol_0)
   Genes: TBepi149_CDS_1624

42. glycerol-3-phosphate acyltransferase (C16:0) (rxn08549_c0), EC 2.3.1.15
   Glycerol-3-phosphate + Palmitoyl-ACP -> ACP + 1-hexadecanoyl-sn-glycerol 3-phosphate  (cytosol_0)
   Genes: unknown gene and TBepi149_CDS_1750

43. palmitoyl-1-acylglycerol-3-phosphate O-acyltransferase (rxn10211_c0), EC 2.3.1.51
   Palmitoyl-CoA + 1-hexadecanoyl-sn-glycerol 3-phosphate -> 1,2-dihexadecanoyl-sn-glycerol 3-phosphate + CoA  (cytosol_0)
   Genes: TBepi149_CDS_1624

44. CDP-diacylglycerol synthetase (n-C16:0) (rxn08309_c0), EC 2.7.7.41
   1,2-dihexadecanoyl-sn-glycerol 3-phosphate + CTP <-> PPi + CDP-1,2-dihexadecanoylglycerol  (cytosol_0)
   Genes: TBepi149_CDS_1188

45. Phosphatidylglycerol synthase (n-C16:0) (rxn09111_c0), EC 2.7.8.5
   Glycerol-3-phosphate + CDP-1,2-dihexadecanoylglycerol <-> Phosphatidylglycerophosphate dihexadecanoyl + CMP  (cytosol_0)
   Genes: TBepi149_CDS_1636 or TBepi149_CDS_1733

46. 1-hexadecanoyl-sn-glycerol 3-phosphate O-acyltransferase (n-C16:0) (rxn08086_c0), EC 2.3.1.51
   1-hexadecanoyl-sn-glycerol 3-phosphate + Palmitoyl-ACP -> ACP + 1,2-dihexadecanoyl-sn-glycerol 3-phosphate  (cytosol_0)
   Genes: TBepi149_CDS_1624

47. DNA replication (rxn13783_c0)
   -> DNA replication  (cytosol_0)
   Genes: unknown genes and TBepi149_CDS_1111 and unknown genes and (TBepi149_CDS_1027 or TBepi149_CDS_1028) and unknown genes and TBepi149_CDS_896 and unknown gene

48. 5-methyl-3-oxo-hexanoyl-ACP:NADP+ oxidoreductase (rxn05385_c0), EC 1.1.1.0
   5-methyl-3-oxo-hexanoyl-ACP + H+ + NADPH <-> NADP + 5-methyl-3-hydroxy-hexanoyl-ACP  (cytosol_0)
   Genes: TBepi149_CDS_1749

49. 13-methyl-trans-tetra-dec-2-enoyl-ACP:NAD+ oxidoreductase (A-specific) (rxn05443_c0), EC 1.3.1.0
   H+ + NADH + 13-methyl-trans-tetra-dec-2-enoyl-ACP -> 13-methyl-tetra-decanoyl-ACP + NAD  (cytosol_0)
   Genes: TBepi149_CDS_1631

50. 6-methyl-trans-oct-2-enoyl-ACP:NAD+ oxidoreductase (A-specific) (rxn05434_c0), EC 1.3.1.0
   H+ + NADH + 6-methyl-trans-oct-2-enoyl-ACP -> 6-methyl-octanoyl-ACP + NAD  (cytosol_0)
   Genes: TBepi149_CDS_1631

51. succinate dehyrdogenase (rxn10126_c0)
   Ubiquinone-8 + FADH2 -> FAD + Ubiquinol-8  (cytosol_0)
   Genes: TBepi149_CDS_1592 and TBepi149_CDS_1593

52. anteisopentadecanoyl-glycerol-3-phosphate O-acyltransferase (rxn10209_c0), EC 2.3.1.15
   Glycerol-3-phosphate + fa4coa -> CoA + 1-anteisopentadecanoyl-sn-glycerol 3-phosphate  (cytosol_0)
   Genes: unknown gene and TBepi149_CDS_1750

53. anteisopentadecanoyl-1-acylglycerol-3-phosphate O-acyltransferase (rxn10218_c0), EC 2.3.1.51
   fa4coa + 1-anteisopentadecanoyl-sn-glycerol 3-phosphate -> 1,2-dianteisopentadecanoyl-sn-glycerol 3-phosphate + CoA  (cytosol_0)
   Genes: TBepi149_CDS_1624

54. anteisopentadecanoyl-phosphatidate cytidylyltransferase (rxn10224_c0), EC 2.7.7.41
   1,2-dianteisopentadecanoyl-sn-glycerol 3-phosphate + CTP <-> PPi + CDP-1,2-dianteisopentadecanoylglycerol  (cytosol_0)
   Genes: TBepi149_CDS_1188

55. anteisopentadecanoyl-CDPdiacylglycerol:sn-glycerol-3-phosphate 3-phosphatidyltransferase (rxn10263_c0), EC 2.7.8.5
   Glycerol-3-phosphate + CDP-1,2-dianteisopentadecanoylglycerol <-> Dianteisopentadecanoylphosphatidylglycerophosphate + CMP  (cytosol_0)
   Genes: TBepi149_CDS_1636 or TBepi149_CDS_1733

56. 10-methyl-trans-dodec-2-enoyl-ACP:NAD+ oxidoreductase (A-specific) (rxn05436_c0), EC 1.3.1.0
   H+ + NADH + 10-methyl-trans-dodec-2-enoyl-ACP -> 10-methyl-dodecanoyl-ACP + NAD  (cytosol_0)
   Genes: TBepi149_CDS_1631

57. glycerol-3-phosphate acyltransferase (C18:0) (rxn08551_c0), EC 2.3.1.15
   Octadecanoyl-ACP + Glycerol-3-phosphate -> 1-octadecanoyl-sn-glycerol 3-phosphate + ACP  (cytosol_0)
   Genes: unknown gene and TBepi149_CDS_1750

58. 1-octadecanoyl-sn-glycerol 3-phosphate O-acyltransferase (n-C18:0) (rxn08088_c0), EC 2.3.1.51
   Octadecanoyl-ACP + 1-octadecanoyl-sn-glycerol 3-phosphate -> ACP + 1,2-dioctadecanoyl-sn-glycerol 3-phosphate  (cytosol_0)
   Genes: TBepi149_CDS_1624

59. CDP-diacylglycerol synthetase (n-C18:0) (rxn08311_c0), EC 2.7.7.41
   1,2-dioctadecanoyl-sn-glycerol 3-phosphate + CTP <-> CDP-1,2-dioctadecanoylglycerol + PPi  (cytosol_0)
   Genes: TBepi149_CDS_1188

60. Phosphatidylglycerol synthase (n-C18:0) (rxn09113_c0), EC 2.7.8.5
   CDP-1,2-dioctadecanoylglycerol + Glycerol-3-phosphate <-> Phosphatidylglycerophosphate dioctadecanoyl + CMP  (cytosol_0)
   Genes: TBepi149_CDS_1636 or TBepi149_CDS_1733

61. stearoyl-1-acylglycerol-3-phosphate O-acyltransferase (rxn10213_c0), EC 2.3.1.51
   1-octadecanoyl-sn-glycerol 3-phosphate + strcoa -> 1,2-dioctadecanoyl-sn-glycerol 3-phosphate + CoA  (cytosol_0)
   Genes: TBepi149_CDS_1624

62. 11-methyl-3-oxo-dodecanoyl-ACP:NADP+ oxidoreductase (rxn05397_c0), EC 1.1.1.0
   H+ + 11-methyl-3-oxo-dodecanoyl-ACP + NADPH <-> 11-methyl-3-hydroxy-dodecanoyl-ACP + NADP  (cytosol_0)
   Genes: TBepi149_CDS_1749

63. 2-Acetolactate methylmutase (rxn02187_c0), EC 5.4.99.3
   ALCTT <-> 2-Oxo-3-hydroxyisovalerate  (cytosol_0)
   Genes: TBepi149_CDS_859

64. 3-Hydroxyoctodecanoyl-ACP:NADP+ oxidoreductase (rxn05461_c0), EC 1.1.1.0
   H+ + 3-Oxooctodecanoyl-ACP + NADPH <-> NADP + 3-Hydroxyoctodecanoyl-ACP  (cytosol_0)
   Genes: TBepi149_CDS_1749

65. 8-methyl-3-oxo-decanoyl-ACP:NADP+ oxidoreductase (rxn05368_c0), EC 1.1.1.0
   H+ + 8-methyl-3-oxo-decanoyl-ACP + NADPH <-> NADP + 8-methyl-3-hydroxy-decanoyl-ACP  (cytosol_0)
   Genes: TBepi149_CDS_1749

66. isohexadecanoyl-lipoteichoic acid synthesis (n=24), linked, N-acetylglucosamine substituted (rxn10315_c0), EC 2.7.8.-
   Isohexadecanoyllipoteichoic acid (n=24), linked, unsubstituted + 24 UDP-N-acetylglucosamine <-> 24 UDP + Isohexadecanoyllipoteichoic acid (n=24), linked, N-acetyl-D-glucosamine  (cytosol_0)
   Genes: TBepi149_CDS_962

67. isoheptadecanoyl-glycerol-3-phosphate O-acyltransferase (rxn10205_c0), EC 2.3.1.15
   Glycerol-3-phosphate + fa11coa -> 1-isoheptadecanoyl-sn-glycerol 3-phosphate + CoA  (cytosol_0)
   Genes: unknown gene and TBepi149_CDS_1750

68. isoheptadecanoyl-1-acylglycerol-3-phosphate O-acyltransferase (rxn10214_c0), EC 2.3.1.51
   fa11coa + 1-isoheptadecanoyl-sn-glycerol 3-phosphate -> 1,2-diisoheptadecanoyl-sn-glycerol 3-phosphate + CoA  (cytosol_0)
   Genes: TBepi149_CDS_1624

69. isoheptadecanoyl-phosphatidate cytidylyltransferase (rxn10220_c0), EC 2.7.7.41
   1,2-diisoheptadecanoyl-sn-glycerol 3-phosphate + CTP <-> CDP-1,2-diisoheptadecanoylglycerol + PPi  (cytosol_0)
   Genes: TBepi149_CDS_1188

70. isoheptadecanoyl-CDPdiacylglycerol:sn-glycerol-3-phosphate 3-phosphatidyltransferase (rxn10259_c0), EC 2.7.8.5
   CDP-1,2-diisoheptadecanoylglycerol + Glycerol-3-phosphate <-> Diisoheptadecanoylphosphatidylglycerophosphate + CMP  (cytosol_0)
   Genes: TBepi149_CDS_1636 or TBepi149_CDS_1733